EMBL GEMs Akkermansia muciniphila ATCC BAA 835: Amino acids and related molecules
Organism: Akkermansia muciniphila ATCC BAA 835
9 reactions and 7 genes.
The model file names no subsystems; reactions are grouped by the subsystem or pathway that their identifiers have in BiGG, VMH, KEGG or MetaCyc, so a group may be only a fragment of its pathway.

- (R)-2,3-Dihydroxy-3-methylpentanoate => H2O + R 2 Oxo 3 methylpentanoate in the cytosol. Dihydroxy acid dehydratase  2 3 dihydroxy 3 methylpentanoate, encoded by WP_012420152.1.
- H2O + L-Isoleucine + NAD+ <=> H+ + NADH + Ammonium + R 2 Oxo 3 methylpentanoate in the cytosol. Isoleucine dehydrogenase (EC 1.4.1.20, 1.4.1.9), no gene assigned.
- D-erythro-1-(Imidazol-4-yl)glycerol 3-phosphate + H+ => H2O + 3-(Imidazol-4-yl)-2-oxopropyl phosphate in the cytosol. Imidazoleglycerol phosphate dehydratase (EC 4.2.1.19), encoded by WP_012420511.1.
- L-Glutamate + 3-(Imidazol-4-yl)-2-oxopropyl phosphate => 2-Oxoglutarate + H+ + L-Histidinol phosphate in the cytosol. Histidinol phosphate transaminase (EC 2.6.1.9), encoded by WP_012420512.1 or WP_012421161.1.
- N2-Acetyl-L-ornithine + L-Glutamate <=> N-Acetyl-L-glutamate + L Ornithine in the cytosol. Ornithine transacetylase (EC 2.3.1.35), no gene assigned.
- Carbamoyl phosphate + L Ornithine <=> L-Citrulline + H+ + Phosphate in the cytosol. Ornithine carbamoyltransferase (EC 2.1.3.3), encoded by argF.
- H+ + H2O + 1-(5-Phosphoribosyl)-AMP => 1-(5-Phosphoribosyl)-5-[(5-phosphoribosylamino)methylideneamino]imidazole-4-carboxamide in the cytosol. Phosphoribosyl AMP cyclohydrolase (EC 3.5.4.19), encoded by WP_012419663.1.
- Reduced thioredoxin + L methionine R oxide => H2O + L-Methionine + Oxidized thioredoxin in the cytosol. L methionine R oxide reductase  trdrd, encoded by msrB.
- Hydrogen peroxide + L-Methionine => H2O + L methionine R oxide in the cytosol. L methionine R oxide  H2O2, encoded by msrB.

Genes: WP_012420152.1, WP_012420512.1, WP_012421161.1, WP_012420511.1, msrB, argF, WP_012419663.1